One subsystem of AGORA2 Campylobacter coli 2553, a genome-scale metabolic model of Campylobacter coli 2553, version 2.01: 3 reactions and 3 genes.

1. 6, 7-Dihydropteridine Reductase, EC 1.5.1.34
   6,7-dihydrobiopterin + H+ + NADH → NAD+ + 5,6,7,8-tetrahydrobiopterin  (cytosol)
   Genes: CCO106_RS02235 or CCO106_RS02230

2. GTP Cyclohydrolase I, EC 3.5.4.16
   GTP + H2O → 7,8-dihydroneopterin 3-triphosphate(4-) + Formate + H+  (cytosol)
   Genes: 887316.3.1748_1.peg

3. NADPH:6, 7-Dihydropteridine Oxidoreductase Ec:1.5.1.34
   6,7-dihydrobiopterin + H+ + NADPH → NADP+ + 5,6,7,8-tetrahydrobiopterin  (cytosol)
   Genes: CCO106_RS02230 or CCO106_RS02235

Subsystem: Tetrahydrobiopterin metabolism